2014_06_19_atp_synthase_only (marichards/methanococcus): Vitamin B6 metabolism
Organism: an organism or community that the file does not name
3 reactions and 3 genes.
The model file names no subsystems; reactions are grouped by the subsystem or pathway that their identifiers have in BiGG, VMH, KEGG or MetaCyc, so a group may be only a fragment of its pathway.

1. O-Phospho-4-hydroxy-L-threonine phospho-lyase (adding water), EC 4.2.3.1
   H2O + 4-Phosphonooxy-threonine -> H + Phosphate + 4-Hydroxy-L-threonine  (cytosol)
   Genes: mmp0135

2. rxn05144
   L-Glutamine + Glyceraldehyde3-phosphate + D-Ribulose5-phosphate -> 2 H + 3 H2O + Phosphate + L-Glutamate + Pyridoxal_phosphate  (cytosol)
   Genes: mmp103 or mmp1656

3. rxn05116
   H + 2-Amino-3-oxo-4-phosphonooxybutyrate -> CO2 + 3-Amino-2-oxopropyl_phosphate  (cytosol)

Genes: mmp0135, mmp103, mmp1656